# Cardiolipin Biosynthesis CL(a-15:0/17:0/18:0/i-22:0) (SMP0224446)

Organism: Homo sapiens
Category: Metabolite Pathway / Metabolic

## Description
Cardiolipin (CL) is an important component of the inner mitochondrial membrane where it constitutes about 20% of the total lipid composition. It is essential for the optimal function of numerous enzymes that are involved in mitochondrial energy metabolism (Wikipedia). Cardiolipin biosynthesis occurs mainly in the mitochondria, but there also exists an alternative synthesis route for CDP-diacylglycerol that takes place in the endoplasmic reticulum. This second route may supplement this pathway. All membrane-localized enzymes are coloured dark green in the image. First, dihydroxyacetone phosphate (or glycerone phosphate) from glycolysis is used by the cytosolic enzyme glycerol-3-phosphate dehydrogenase [NAD(+)] to synthesize sn-glycerol 3-phosphate. Second, the mitochondrial outer membrane enzyme glycerol-3-phosphate acyltransferase esterifies an acyl-group to the sn-1 position of sn-glycerol 3-phosphate to form 1-acyl-sn-glycerol 3-phosphate (lysophosphatidic acid or LPA). Third, the enzyme 1-acyl-sn-glycerol-3-phosphate acyltransferase converts LPA into phosphatidic acid (PA or 1,2-diacyl-sn-glycerol 3-phosphate) by esterifying an acyl-group to the sn-2 position of the glycerol backbone. PA is then transferred to the inner mitochondrial membrane to continue cardiolipin synthesis. Fourth, magnesium-dependent phosphatidate cytidylyltransferase catalyzes the conversion of PA into CDP-diacylglycerol. Fifth, CDP-diacylglycerol--glycerol-3-phosphate 3-phosphatidyltransferase synthesizes phosphatidylglycerophosphate (PGP). Sixth, phosphatidylglycerophosphatase and protein-tyrosine phosphatase dephosphorylates PGP to form phosphatidylglycerol (PG). Last, cardiolipin synthase catalyzes the synthesis of cardiolipin by transferring a phosphatidyl group from a second CDP-diacylglycerol to PG. It requires a divalent metal cation cofactor.

## References
PMID 16678169, PMID 21173190, PMID 22409430, PMID 18238778, PMID 16460752, PMID 24549054, PMID 7772607, PMID 14702039, PMID 17974005